Path2Models BMID000000140209: Fatty acid degradation
Organism: Frankia sp. (strain EuI1c)
37 reactions and 200 genes.
The model assigns no subsystems; reactions are grouped by the KEGG pathway of their KEGG reaction, so a group may be only a fragment of its pathway. Arrows are two-way because the pipeline did not curate directions.

reaction | equation | compartment | EC | gene rule | PMID
Butanoyl-CoA:oxygen 2-oxidoreductase | H(+) + crotonoyl-CoA(4-) + FADH2 <=> H(+) + butanoyl-CoA + FAD | intracellular | 1.3.3.6, 1.3.8.1, 1.3.8.7, 1.3.99.-, 1.3.99.2, 1.3.99.3 | FraEuI1c_1657 or FraEuI1c_2789 or FraEuI1c_4069 or FraEuI1c_4188 or FraEuI1c_4193 or FraEuI1c_5385 or FraEuI1c_5642 or FraEuI1c_6672 | -
butanoyl-CoA:acetyl-CoA C-butanoyltransferase | CoA + 3-oxohexanoyl-CoA <=> acetyl-CoA(4-) + butanoyl-CoA | intracellular | 2.3.1.155, 2.3.1.16, 2.3.1.9 | FraEuI1c_0069 or FraEuI1c_0959 or FraEuI1c_1252 or FraEuI1c_1370 or FraEuI1c_1893 or FraEuI1c_2516 or FraEuI1c_3337 or FraEuI1c_3944 or FraEuI1c_5255 or FraEuI1c_5434 or FraEuI1c_5456 or FraEuI1c_5641 or FraEuI1c_5725 or FraEuI1c_2284 or FraEuI1c_2487 or FraEuI1c_2788 or FraEuI1c_3234 or FraEuI1c_4202 or FraEuI1c_4549 or FraEuI1c_5441 | -
Hexanoyl-CoA:acetyl-CoA C-acyltransferase | CoA + 3-oxooctanoyl-CoA <=> acetyl-CoA(4-) + hexanoyl-CoA | intracellular | 2.3.1.155, 2.3.1.16, 2.3.1.9 | FraEuI1c_2284 or FraEuI1c_2487 or FraEuI1c_2788 or FraEuI1c_3234 or FraEuI1c_4202 or FraEuI1c_4549 or FraEuI1c_5441 | -
Octanoyl-CoA:acetyl-CoA C-acyltransferase | CoA + 3-oxodecanoyl-CoA <=> acetyl-CoA(4-) + octanoyl-CoA(4-) | intracellular | 2.3.1.155, 2.3.1.16, 2.3.1.9 | FraEuI1c_2284 or FraEuI1c_2487 or FraEuI1c_2788 or FraEuI1c_3234 or FraEuI1c_4202 or FraEuI1c_4549 or FraEuI1c_5441 | -
Decanoyl-CoA:acetyl-CoA C-acyltransferase | CoA + 3-oxolauroyl-CoA <=> acetyl-CoA(4-) + decanoyl-CoA | intracellular | 2.3.1.155, 2.3.1.16, 2.3.1.9 | FraEuI1c_2284 or FraEuI1c_2487 or FraEuI1c_2788 or FraEuI1c_3234 or FraEuI1c_4202 or FraEuI1c_4549 or FraEuI1c_5441 | -
Lauroyl-CoA:acetyl-CoA C-acyltransferase | CoA + 3-oxotetradecanoyl-CoA <=> acetyl-CoA(4-) + lauroyl-CoA(4-) | intracellular | 2.3.1.155, 2.3.1.16, 2.3.1.9 | FraEuI1c_2284 or FraEuI1c_2487 or FraEuI1c_2788 or FraEuI1c_3234 or FraEuI1c_4202 or FraEuI1c_4549 or FraEuI1c_5441 | -
myristoyl-CoA:acetylCoA C-myristoyltransferase | CoA + 3-oxopalmitoyl-CoA(4-) <=> acetyl-CoA(4-) + myristoyl-CoA(4-) | intracellular | 2.3.1.155, 2.3.1.16, 2.3.1.9 | FraEuI1c_2284 or FraEuI1c_2487 or FraEuI1c_2788 or FraEuI1c_3234 or FraEuI1c_4202 or FraEuI1c_4549 or FraEuI1c_5441 | -
Acetyl-CoA:acetyl-CoA C-acetyltransferase | CoA + acetoacetyl-CoA(4-) <=> 2 acetyl-CoA(4-) | intracellular | 2.3.1.16, 2.3.1.9 | FraEuI1c_0069 or FraEuI1c_0959 or FraEuI1c_1252 or FraEuI1c_1370 or FraEuI1c_1893 or FraEuI1c_2516 or FraEuI1c_3337 or FraEuI1c_3944 or FraEuI1c_5255 or FraEuI1c_5434 or FraEuI1c_5456 or FraEuI1c_5641 or FraEuI1c_5725 | -
Tetradecanoyl-CoA:(acceptor) 2,3-oxidoreductase | H(+) + myristoyl-CoA(4-) + FAD <=> H(+) + FADH2 + trans-tetradec-2-enoyl-CoA | intracellular | 1.3.3.6, 1.3.8.7, 1.3.8.8, 1.3.8.9, 1.3.99.-, 1.3.99.13, 1.3.99.3 | FraEuI1c_2789 or FraEuI1c_4069 or FraEuI1c_4188 or FraEuI1c_4193 or FraEuI1c_5385 or FraEuI1c_5642 or FraEuI1c_6672 | -
(S)-3-Hydroxytetradecanoyl-CoA hydro-lyase | H2O + trans-tetradec-2-enoyl-CoA <=> (S)-3-hydroxytetradecanoyl-CoA | intracellular | 4.2.1.17, 4.2.1.74 | FraEuI1c_1264 or FraEuI1c_1368 or FraEuI1c_2493 or FraEuI1c_2531 or FraEuI1c_2791 or FraEuI1c_2848 or FraEuI1c_3392 or FraEuI1c_3494 or FraEuI1c_5111 or FraEuI1c_5229 or FraEuI1c_5305 or FraEuI1c_5724 | -
(S)-3-Hydroxytetradecanoyl-CoA:NAD+ oxidoreductase | H(+) + NADH(2-) + 3-oxotetradecanoyl-CoA <=> (S)-3-hydroxytetradecanoyl-CoA + NAD(+) | intracellular | 1.1.1.211, 1.1.1.35 | FraEuI1c_5724 | -
(S)-3-Hydroxybutanoyl-CoA:NAD+ oxidoreductase | H(+) + NADH(2-) + acetoacetyl-CoA(4-) <=> (S)-3-hydroxybutanoyl-CoA(4-) + NAD(+) | intracellular | 1.1.1.157, 1.1.1.211, 1.1.1.35 | FraEuI1c_5724 or FraEuI1c_0952 or FraEuI1c_2088 | -
(S)-3-Hydroxybutanoyl-CoA hydro-lyase | H2O + crotonoyl-CoA(4-) <=> (S)-3-hydroxybutanoyl-CoA(4-) | intracellular | 4.2.1.-, 4.2.1.116, 4.2.1.17, 4.2.1.55 | FraEuI1c_1264 or FraEuI1c_1368 or FraEuI1c_2493 or FraEuI1c_2531 or FraEuI1c_2791 or FraEuI1c_2848 or FraEuI1c_3392 or FraEuI1c_3494 or FraEuI1c_5111 or FraEuI1c_5229 or FraEuI1c_5305 or FraEuI1c_5724 or MetaCyc_GHN6_516_MONOMER or MetaCyc_GHN6_997_MONOMER or MetaCyc_GHN6_1280_MONOMER or MetaCyc_GHN6_1283_MONOMER or MetaCyc_GHN6_1388_MONOMER or MetaCyc_GHN6_1661_MONOMER or MetaCyc_GHN6_2523_MONOMER or MetaCyc_GHN6_2541_MONOMER or MetaCyc_GHN6_2561_MONOMER or MetaCyc_GHN6_2597_MONOMER or MetaCyc_GHN6_2702_MONOMER or MetaCyc_GHN6_2708_MONOMER or MetaCyc_GHN6_2822_MONOMER or MetaCyc_GHN6_2827_MONOMER or MetaCyc_GHN6_2862_MONOMER or MetaCyc_GHN6_2867_MONOMER or MetaCyc_GHN6_2877_MONOMER or MetaCyc_GHN6_2879_MONOMER or MetaCyc_GHN6_2905_MONOMER or MetaCyc_GHN6_2911_MONOMER or MetaCyc_GHN6_2918_MONOMER or MetaCyc_GHN6_3258_MONOMER or MetaCyc_GHN6_3270_MONOMER or MetaCyc_GHN6_3272_MONOMER or MetaCyc_GHN6_3275_MONOMER or MetaCyc_GHN6_3290_MONOMER or MetaCyc_GHN6_3292_MONOMER or MetaCyc_GHN6_3304_MONOMER or MetaCyc_GHN6_3350_MONOMER or MetaCyc_GHN6_3371_MONOMER or MetaCyc_GHN6_3417_MONOMER or MetaCyc_GHN6_3425_MONOMER or MetaCyc_GHN6_3527_MONOMER or MetaCyc_GHN6_3743_MONOMER or MetaCyc_GHN6_4025_MONOMER or MetaCyc_GHN6_4153_MONOMER or MetaCyc_GHN6_4230_MONOMER or MetaCyc_GHN6_4231_MONOMER or MetaCyc_GHN6_4234_MONOMER or MetaCyc_GHN6_4237_MONOMER or MetaCyc_GHN6_4301_MONOMER or MetaCyc_GHN6_4304_MONOMER or MetaCyc_GHN6_4340_MONOMER or MetaCyc_GHN6_4342_MONOMER or MetaCyc_GHN6_4390_MONOMER or MetaCyc_GHN6_4524_MONOMER or MetaCyc_GHN6_4813_MONOMER or MetaCyc_GHN6_4872_MONOMER or MetaCyc_GHN6_5051_MONOMER or MetaCyc_GHN6_5092_MONOMER or MetaCyc_GHN6_5094_MONOMER or MetaCyc_GHN6_5100_MONOMER or MetaCyc_GHN6_5102_MONOMER or MetaCyc_GHN6_5103_MONOMER or MetaCyc_GHN6_5148_MONOMER or MetaCyc_GHN6_5268_MONOMER or MetaCyc_GHN6_5277_MONOMER or MetaCyc_GHN6_5291_MONOMER or MetaCyc_GHN6_5311_MONOMER or MetaCyc_GHN6_5316_MONOMER or MetaCyc_GHN6_5318_MONOMER or MetaCyc_GHN6_5319_MONOMER or MetaCyc_GHN6_5344_MONOMER or MetaCyc_GHN6_5371_MONOMER or MetaCyc_GHN6_5432_MONOMER or MetaCyc_GHN6_5443_MONOMER or MetaCyc_GHN6_5455_MONOMER or MetaCyc_GHN6_5576_MONOMER or MetaCyc_GHN6_5590_MONOMER or MetaCyc_GHN6_5605_MONOMER or MetaCyc_GHN6_5613_MONOMER or MetaCyc_GHN6_5676_MONOMER or MetaCyc_GHN6_5764_MONOMER or MetaCyc_GHN6_5783_MONOMER | -
(S)-3-Hydroxybutanoyl-CoA 3-epimerase | (R)-3-hydroxybutanoyl-CoA(4-) <=> (S)-3-hydroxybutanoyl-CoA(4-) | intracellular | 5.1.2.3 | FraEuI1c_5724 | -
(S)-hydroxyhexanoyl-CoA:NAD+ oxidoreductase | H(+) + NADH(2-) + 3-oxohexanoyl-CoA <=> (S)-3-hydroxyhexanoyl-CoA + NAD(+) | intracellular | 1.1.1.211, 1.1.1.35 | FraEuI1c_5724 | -
(S)-Hydroxyhexanoyl-CoA hydro-lyase | H2O + trans-hex-2-enoyl-CoA <=> (S)-3-hydroxyhexanoyl-CoA | intracellular | 4.2.1.-, 4.2.1.17, 4.2.1.74 | FraEuI1c_1264 or FraEuI1c_1368 or FraEuI1c_2493 or FraEuI1c_2531 or FraEuI1c_2791 or FraEuI1c_2848 or FraEuI1c_3392 or FraEuI1c_3494 or FraEuI1c_5111 or FraEuI1c_5229 or FraEuI1c_5305 or FraEuI1c_5724 | -
(S)-hydroxyoctanoyl-CoA:NAD+ oxidoreductase | H(+) + NADH(2-) + 3-oxooctanoyl-CoA <=> (S)-3-hydroxyoctanoyl-CoA + NAD(+) | intracellular | 1.1.1.211, 1.1.1.35 | FraEuI1c_5724 | -
(S)-Hydroxyoctanoyl-CoA hydro-lyase | H2O + trans-oct-2-enoyl-CoA <=> (S)-3-hydroxyoctanoyl-CoA | intracellular | 4.2.1.17, 4.2.1.74 | FraEuI1c_1264 or FraEuI1c_1368 or FraEuI1c_2493 or FraEuI1c_2531 or FraEuI1c_2791 or FraEuI1c_2848 or FraEuI1c_3392 or FraEuI1c_3494 or FraEuI1c_5111 or FraEuI1c_5229 or FraEuI1c_5305 or FraEuI1c_5724 | -
(S)-hydroxydecanoyl-CoA:NAD+ oxidoreductase | H(+) + NADH(2-) + 3-oxodecanoyl-CoA <=> (S)-3-hydroxydecanoyl-CoA + NAD(+) | intracellular | 1.1.1.211, 1.1.1.35 | FraEuI1c_5724 | -
(S)-Hydroxydecanoyl-CoA hydro-lyase | H2O + trans-dec-2-enoyl-CoA <=> (S)-3-hydroxydecanoyl-CoA | intracellular | 4.2.1.17, 4.2.1.74 | FraEuI1c_1264 or FraEuI1c_1368 or FraEuI1c_2493 or FraEuI1c_2531 or FraEuI1c_2791 or FraEuI1c_2848 or FraEuI1c_3392 or FraEuI1c_3494 or FraEuI1c_5111 or FraEuI1c_5229 or FraEuI1c_5305 or FraEuI1c_5724 or MetaCyc_GHN6_516_MONOMER or MetaCyc_GHN6_997_MONOMER or MetaCyc_GHN6_1280_MONOMER or MetaCyc_GHN6_1283_MONOMER or MetaCyc_GHN6_1388_MONOMER or MetaCyc_GHN6_1661_MONOMER or MetaCyc_GHN6_2523_MONOMER or MetaCyc_GHN6_2541_MONOMER or MetaCyc_GHN6_2561_MONOMER or MetaCyc_GHN6_2597_MONOMER or MetaCyc_GHN6_2702_MONOMER or MetaCyc_GHN6_2708_MONOMER or MetaCyc_GHN6_2822_MONOMER or MetaCyc_GHN6_2827_MONOMER or MetaCyc_GHN6_2862_MONOMER or MetaCyc_GHN6_2867_MONOMER or MetaCyc_GHN6_2877_MONOMER or MetaCyc_GHN6_2879_MONOMER or MetaCyc_GHN6_2905_MONOMER or MetaCyc_GHN6_2911_MONOMER or MetaCyc_GHN6_2918_MONOMER or MetaCyc_GHN6_3258_MONOMER or MetaCyc_GHN6_3270_MONOMER or MetaCyc_GHN6_3272_MONOMER or MetaCyc_GHN6_3275_MONOMER or MetaCyc_GHN6_3290_MONOMER or MetaCyc_GHN6_3292_MONOMER or MetaCyc_GHN6_3304_MONOMER or MetaCyc_GHN6_3350_MONOMER or MetaCyc_GHN6_3371_MONOMER or MetaCyc_GHN6_3417_MONOMER or MetaCyc_GHN6_3425_MONOMER or MetaCyc_GHN6_3527_MONOMER or MetaCyc_GHN6_3743_MONOMER or MetaCyc_GHN6_4025_MONOMER or MetaCyc_GHN6_4153_MONOMER or MetaCyc_GHN6_4230_MONOMER or MetaCyc_GHN6_4231_MONOMER or MetaCyc_GHN6_4234_MONOMER or MetaCyc_GHN6_4237_MONOMER or MetaCyc_GHN6_4301_MONOMER or MetaCyc_GHN6_4304_MONOMER or MetaCyc_GHN6_4340_MONOMER or MetaCyc_GHN6_4342_MONOMER or MetaCyc_GHN6_4390_MONOMER or MetaCyc_GHN6_4524_MONOMER or MetaCyc_GHN6_4813_MONOMER or MetaCyc_GHN6_4872_MONOMER or MetaCyc_GHN6_5051_MONOMER or MetaCyc_GHN6_5092_MONOMER or MetaCyc_GHN6_5094_MONOMER or MetaCyc_GHN6_5100_MONOMER or MetaCyc_GHN6_5102_MONOMER or MetaCyc_GHN6_5103_MONOMER or MetaCyc_GHN6_5148_MONOMER or MetaCyc_GHN6_5268_MONOMER or MetaCyc_GHN6_5277_MONOMER or MetaCyc_GHN6_5291_MONOMER or MetaCyc_GHN6_5311_MONOMER or MetaCyc_GHN6_5316_MONOMER or MetaCyc_GHN6_5318_MONOMER or MetaCyc_GHN6_5319_MONOMER or MetaCyc_GHN6_5344_MONOMER or MetaCyc_GHN6_5371_MONOMER or MetaCyc_GHN6_5432_MONOMER or MetaCyc_GHN6_5443_MONOMER or MetaCyc_GHN6_5455_MONOMER or MetaCyc_GHN6_5576_MONOMER or MetaCyc_GHN6_5590_MONOMER or MetaCyc_GHN6_5605_MONOMER or MetaCyc_GHN6_5613_MONOMER or MetaCyc_GHN6_5676_MONOMER or MetaCyc_GHN6_5764_MONOMER or MetaCyc_GHN6_5783_MONOMER or MetaCyc_GHN6_523_MONOMER | -
(S)-3-hydroxydodecanoyl-CoA:NAD+ oxidoreductase | H(+) + NADH(2-) + 3-oxolauroyl-CoA <=> (S)-3-hydroxylauroyl-CoA + NAD(+) | intracellular | 1.1.1.211, 1.1.1.35 | FraEuI1c_5724 | -
(S)-3-Hydroxydodecanoyl-CoA hydro-lyase | H2O + trans-dodec-2-enoyl-CoA(4-) <=> (S)-3-hydroxylauroyl-CoA | intracellular | 4.2.1.17, 4.2.1.74 | FraEuI1c_1264 or FraEuI1c_1368 or FraEuI1c_2493 or FraEuI1c_2531 or FraEuI1c_2791 or FraEuI1c_2848 or FraEuI1c_3392 or FraEuI1c_3494 or FraEuI1c_5111 or FraEuI1c_5229 or FraEuI1c_5305 or FraEuI1c_5724 | -
primary_alcohol:NAD+ oxidoreductase | H(+) + NADH(2-) + aldehyde <=> NAD(+) + a primary alcohol | intracellular | 1.1.1.1, 1.1.1.71 | FraEuI1c_1885 or FraEuI1c_1930 or FraEuI1c_3326 or FraEuI1c_3514 or FraEuI1c_4356 or FraEuI1c_5104 or FraEuI1c_5462 or FraEuI1c_5990 or FraEuI1c_6870 or MetaCyc_GHN6_1909_MONOMER or MetaCyc_GHN6_1954_MONOMER or MetaCyc_GHN6_2137_MONOMER or MetaCyc_GHN6_2565_MONOMER or MetaCyc_GHN6_2940_MONOMER or MetaCyc_GHN6_3096_MONOMER or MetaCyc_GHN6_3523_MONOMER or MetaCyc_GHN6_3693_MONOMER or MetaCyc_GHN6_3934_MONOMER or MetaCyc_GHN6_4108_MONOMER or MetaCyc_GHN6_4389_MONOMER or MetaCyc_GHN6_4645_MONOMER or MetaCyc_GHN6_5087_MONOMER or MetaCyc_GHN6_5141_MONOMER or MetaCyc_GHN6_5286_MONOMER or MetaCyc_GHN6_5351_MONOMER or MetaCyc_GHN6_5420_MONOMER or MetaCyc_GHN6_6453_MONOMER or MetaCyc_GHN6_6501_MONOMER or MetaCyc_GHN6_6530_MONOMER or MetaCyc_GHN6_6922_MONOMER or MetaCyc_GHN6_7125_MONOMER | -
Alkane,reduced-rubredoxin:oxygen 1-oxidoreductase | A + dioxygen + a reduced rubredoxin <=> H2O + an oxidized rubredoxin + a primary alcohol | intracellular | 1.14.15.3 | FraEuI1c_2181 | -
Fatty acid,reduced rubredoxin:oxygen oxidoreductase (omega-hydroxylating) | H2O + an oxidized rubredoxin + omega-hydroxy fatty acid <=> dioxygen + a reduced rubredoxin + fatty acid anion | intracellular | 1.14.15.3 | FraEuI1c_2181 | -
rubredoxin:NAD+ oxidoreductase | H(+) + 2 a reduced rubredoxin + NAD(+) <=> NADH(2-) + 2 an oxidized rubredoxin | intracellular | 1.18.1.1, 1.18.1.3, 1.18.1.4 | FraEuI1c_3228 | -
Aldehyde:NAD+ oxidoreductase | H2O + aldehyde + NAD(+) <=> 2 H(+) + NADH(2-) + fatty acid anion | intracellular | 1.2.1.3, 1.2.1.5 | FraEuI1c_1410 or FraEuI1c_2436 or FraEuI1c_4431 or FraEuI1c_4957 or FraEuI1c_5500 or FraEuI1c_5996 or MetaCyc_GHN6_798_MONOMER or MetaCyc_GHN6_1419_MONOMER or MetaCyc_GHN6_1430_MONOMER or MetaCyc_GHN6_1475_MONOMER or MetaCyc_GHN6_1953_MONOMER or MetaCyc_GHN6_2466_MONOMER or MetaCyc_GHN6_2567_MONOMER or MetaCyc_GHN6_2861_MONOMER or MetaCyc_GHN6_2876_MONOMER or MetaCyc_GHN6_2889_MONOMER or MetaCyc_GHN6_3339_MONOMER or MetaCyc_GHN6_3353_MONOMER or MetaCyc_GHN6_3369_MONOMER or MetaCyc_GHN6_3423_MONOMER or MetaCyc_GHN6_3427_MONOMER or MetaCyc_GHN6_3446_MONOMER or MetaCyc_GHN6_3887_MONOMER or MetaCyc_GHN6_4009_MONOMER or MetaCyc_GHN6_4010_MONOMER or MetaCyc_GHN6_4094_MONOMER or MetaCyc_GHN6_4167_MONOMER or MetaCyc_GHN6_4209_MONOMER or MetaCyc_GHN6_4218_MONOMER or MetaCyc_GHN6_4344_MONOMER or MetaCyc_GHN6_4354_MONOMER or MetaCyc_GHN6_4398_MONOMER or MetaCyc_GHN6_4464_MONOMER or MetaCyc_GHN6_4476_MONOMER or MetaCyc_GHN6_4994_MONOMER or MetaCyc_GHN6_5139_MONOMER or MetaCyc_GHN6_5183_MONOMER or MetaCyc_GHN6_5249_MONOMER or MetaCyc_GHN6_5346_MONOMER or MetaCyc_GHN6_5358_MONOMER or MetaCyc_GHN6_5407_MONOMER or MetaCyc_GHN6_5437_MONOMER or MetaCyc_GHN6_5457_MONOMER or MetaCyc_GHN6_5522_MONOMER or MetaCyc_GHN6_5539_MONOMER or MetaCyc_GHN6_5740_MONOMER or MetaCyc_GHN6_5814_MONOMER or MetaCyc_GHN6_6037_MONOMER | -
Fatty acid,reduced-flavoprotein:oxygen oxidoreductase (omega-hydroxylating) | H2O + an oxidized flavoprotein + omega-hydroxy fatty acid <=> a reduced flavoprotein + dioxygen + fatty acid anion | intracellular | 1.14.15.3 | FraEuI1c_2181 | -
(S)-3-Hydroxyhexadecanoyl-CoA:NAD+ oxidoreductase | H(+) + NADH(2-) + 3-oxopalmitoyl-CoA(4-) <=> NAD(+) + (S)-3-hydroxypalmitoyl-CoA | intracellular | 1.1.1.211, 1.1.1.35 | FraEuI1c_5724 | -
(S)-3-Hydroxyhexadecanoyl-CoA hydro-lyase | H2O + (E)-hexadec-2-enoyl-CoA <=> (S)-3-hydroxypalmitoyl-CoA | intracellular | 4.2.1.17, 4.2.1.74 | FraEuI1c_1264 or FraEuI1c_1368 or FraEuI1c_2493 or FraEuI1c_2531 or FraEuI1c_2791 or FraEuI1c_2848 or FraEuI1c_3392 or FraEuI1c_3494 or FraEuI1c_5111 or FraEuI1c_5229 or FraEuI1c_5305 or FraEuI1c_5724 | -
Lauroyl-CoA:(acceptor) 2,3-oxidoreductase | H(+) + lauroyl-CoA(4-) + FAD <=> H(+) + FADH2 + trans-dodec-2-enoyl-CoA(4-) | intracellular | 1.3.3.6, 1.3.8.7, 1.3.8.8, 1.3.99.-, 1.3.99.13, 1.3.99.3 | FraEuI1c_2789 or FraEuI1c_4069 or FraEuI1c_4188 or FraEuI1c_4193 or FraEuI1c_5385 or FraEuI1c_5642 or FraEuI1c_6672 | -
Decanoyl-CoA:(acceptor) 2,3-oxidoreductase | H(+) + FADH2 + trans-dec-2-enoyl-CoA <=> H(+) + decanoyl-CoA + FAD | intracellular | 1.3.3.6, 1.3.8.7, 1.3.8.8, 1.3.99.-, 1.3.99.13, 1.3.99.3 | FraEuI1c_2789 or FraEuI1c_4069 or FraEuI1c_4188 or FraEuI1c_4193 or FraEuI1c_5385 or FraEuI1c_5642 or FraEuI1c_6672 | -
Octanoyl-CoA:oxygen 2-oxidoreductase | H(+) + octanoyl-CoA(4-) + FAD <=> H(+) + FADH2 + trans-oct-2-enoyl-CoA | intracellular | 1.3.3.6, 1.3.8.7, 1.3.8.8, 1.3.99.-, 1.3.99.13, 1.3.99.3 | FraEuI1c_2789 or FraEuI1c_4069 or FraEuI1c_4188 or FraEuI1c_4193 or FraEuI1c_5385 or FraEuI1c_5642 or FraEuI1c_6672 | -
Hexanoyl-CoA:(acceptor) 2,3-oxidoreductase | H(+) + FADH2 + trans-hex-2-enoyl-CoA <=> H(+) + hexanoyl-CoA + FAD | intracellular | 1.3.3.6, 1.3.8.1, 1.3.8.7, 1.3.8.8, 1.3.99.-, 1.3.99.13, 1.3.99.2, 1.3.99.3 | FraEuI1c_1657 or FraEuI1c_2789 or FraEuI1c_4069 or FraEuI1c_4188 or FraEuI1c_4193 or FraEuI1c_5385 or FraEuI1c_5642 or FraEuI1c_6672 | -
cis,cis-3,6-Dodecadienoyl-CoA delta3-cis-delta2-trans-isomerase | trans,cis-Lauro-2,6-dienoyl-CoA <=> cis,cis-3,6-Dodecadienoyl-CoA | intracellular | 5.3.3.8 | FraEuI1c_5724 | -
Palmitoyl-CoA:oxygen 2-oxidoreductase | H(+) + palmitoyl-CoA + FAD <=> H(+) + FADH2 + (E)-hexadec-2-enoyl-CoA | intracellular | 1.3.3.6, 1.3.8.7, 1.3.8.8, 1.3.8.9, 1.3.99.-, 1.3.99.13, 1.3.99.3 | FraEuI1c_2789 or FraEuI1c_4069 or FraEuI1c_4188 or FraEuI1c_4193 or FraEuI1c_5385 or FraEuI1c_5642 or FraEuI1c_6672 | -
Palmitate:CoA ligase (AMP-forming) | diphosphate(3-) + AMP + palmitoyl-CoA <=> palmitate + CoA + ATP | intracellular | 6.2.1.12, 6.2.1.3 | FraEuI1c_1813 or FraEuI1c_5358 | -

Genes: FraEuI1c_1657, FraEuI1c_2789, FraEuI1c_4069, FraEuI1c_4188, FraEuI1c_4193, FraEuI1c_5385, FraEuI1c_5642, FraEuI1c_6672, FraEuI1c_5724, FraEuI1c_0952, FraEuI1c_2088, FraEuI1c_1264, FraEuI1c_1368, FraEuI1c_2493, FraEuI1c_2531, FraEuI1c_2791, FraEuI1c_2848, FraEuI1c_3392, FraEuI1c_3494, FraEuI1c_5111, FraEuI1c_5229, FraEuI1c_5305, MetaCyc_GHN6_516_MONOMER, MetaCyc_GHN6_997_MONOMER, MetaCyc_GHN6_1280_MONOMER, MetaCyc_GHN6_1283_MONOMER, MetaCyc_GHN6_1388_MONOMER, MetaCyc_GHN6_1661_MONOMER, MetaCyc_GHN6_2523_MONOMER, MetaCyc_GHN6_2541_MONOMER, MetaCyc_GHN6_2561_MONOMER, MetaCyc_GHN6_2597_MONOMER, MetaCyc_GHN6_2702_MONOMER, MetaCyc_GHN6_2708_MONOMER, MetaCyc_GHN6_2822_MONOMER, MetaCyc_GHN6_2827_MONOMER, MetaCyc_GHN6_2862_MONOMER, MetaCyc_GHN6_2867_MONOMER, MetaCyc_GHN6_2877_MONOMER, MetaCyc_GHN6_2879_MONOMER, MetaCyc_GHN6_2905_MONOMER, MetaCyc_GHN6_2911_MONOMER, MetaCyc_GHN6_2918_MONOMER, MetaCyc_GHN6_3258_MONOMER, MetaCyc_GHN6_3270_MONOMER, MetaCyc_GHN6_3272_MONOMER, MetaCyc_GHN6_3275_MONOMER, MetaCyc_GHN6_3290_MONOMER, MetaCyc_GHN6_3292_MONOMER, MetaCyc_GHN6_3304_MONOMER, MetaCyc_GHN6_3350_MONOMER, MetaCyc_GHN6_3371_MONOMER, MetaCyc_GHN6_3417_MONOMER, MetaCyc_GHN6_3425_MONOMER, MetaCyc_GHN6_3527_MONOMER, MetaCyc_GHN6_3743_MONOMER, MetaCyc_GHN6_4025_MONOMER, MetaCyc_GHN6_4153_MONOMER, MetaCyc_GHN6_4230_MONOMER, MetaCyc_GHN6_4231_MONOMER, MetaCyc_GHN6_4234_MONOMER, MetaCyc_GHN6_4237_MONOMER, MetaCyc_GHN6_4301_MONOMER, MetaCyc_GHN6_4304_MONOMER, MetaCyc_GHN6_4340_MONOMER, MetaCyc_GHN6_4342_MONOMER, MetaCyc_GHN6_4390_MONOMER, MetaCyc_GHN6_4524_MONOMER, MetaCyc_GHN6_4813_MONOMER, MetaCyc_GHN6_4872_MONOMER, MetaCyc_GHN6_5051_MONOMER, MetaCyc_GHN6_5092_MONOMER, MetaCyc_GHN6_5094_MONOMER, MetaCyc_GHN6_5100_MONOMER, MetaCyc_GHN6_5102_MONOMER, MetaCyc_GHN6_5103_MONOMER, MetaCyc_GHN6_5148_MONOMER, MetaCyc_GHN6_5268_MONOMER, MetaCyc_GHN6_5277_MONOMER, MetaCyc_GHN6_5291_MONOMER, MetaCyc_GHN6_5311_MONOMER, MetaCyc_GHN6_5316_MONOMER, MetaCyc_GHN6_5318_MONOMER, MetaCyc_GHN6_5319_MONOMER, MetaCyc_GHN6_5344_MONOMER, MetaCyc_GHN6_5371_MONOMER, MetaCyc_GHN6_5432_MONOMER, MetaCyc_GHN6_5443_MONOMER, MetaCyc_GHN6_5455_MONOMER, MetaCyc_GHN6_5576_MONOMER, MetaCyc_GHN6_5590_MONOMER, MetaCyc_GHN6_5605_MONOMER, MetaCyc_GHN6_5613_MONOMER, MetaCyc_GHN6_5676_MONOMER, MetaCyc_GHN6_5764_MONOMER, MetaCyc_GHN6_5783_MONOMER, FraEuI1c_0069, FraEuI1c_0959, FraEuI1c_1252, FraEuI1c_1370, FraEuI1c_1893, FraEuI1c_2516, FraEuI1c_3337, FraEuI1c_3944, FraEuI1c_5255, FraEuI1c_5434, FraEuI1c_5456, FraEuI1c_5641, FraEuI1c_5725, FraEuI1c_2284, FraEuI1c_2487, FraEuI1c_2788, FraEuI1c_3234, FraEuI1c_4202, FraEuI1c_4549, FraEuI1c_5441, MetaCyc_GHN6_523_MONOMER, FraEuI1c_2181, FraEuI1c_1885, FraEuI1c_1930, FraEuI1c_3326, FraEuI1c_3514, FraEuI1c_4356, FraEuI1c_5104, FraEuI1c_5462, FraEuI1c_5990, FraEuI1c_6870, MetaCyc_GHN6_1909_MONOMER, MetaCyc_GHN6_1954_MONOMER, MetaCyc_GHN6_2137_MONOMER, MetaCyc_GHN6_2565_MONOMER, MetaCyc_GHN6_2940_MONOMER, MetaCyc_GHN6_3096_MONOMER, MetaCyc_GHN6_3523_MONOMER, MetaCyc_GHN6_3693_MONOMER, MetaCyc_GHN6_3934_MONOMER, MetaCyc_GHN6_4108_MONOMER, MetaCyc_GHN6_4389_MONOMER, MetaCyc_GHN6_4645_MONOMER, MetaCyc_GHN6_5087_MONOMER, MetaCyc_GHN6_5141_MONOMER, MetaCyc_GHN6_5286_MONOMER, MetaCyc_GHN6_5351_MONOMER, MetaCyc_GHN6_5420_MONOMER, MetaCyc_GHN6_6453_MONOMER, MetaCyc_GHN6_6501_MONOMER, MetaCyc_GHN6_6530_MONOMER, MetaCyc_GHN6_6922_MONOMER, MetaCyc_GHN6_7125_MONOMER, FraEuI1c_1410, FraEuI1c_2436, FraEuI1c_4431, FraEuI1c_4957, FraEuI1c_5500, FraEuI1c_5996, MetaCyc_GHN6_798_MONOMER, MetaCyc_GHN6_1419_MONOMER, MetaCyc_GHN6_1430_MONOMER, MetaCyc_GHN6_1475_MONOMER, MetaCyc_GHN6_1953_MONOMER, MetaCyc_GHN6_2466_MONOMER, MetaCyc_GHN6_2567_MONOMER, MetaCyc_GHN6_2861_MONOMER, MetaCyc_GHN6_2876_MONOMER, MetaCyc_GHN6_2889_MONOMER, MetaCyc_GHN6_3339_MONOMER, MetaCyc_GHN6_3353_MONOMER, MetaCyc_GHN6_3369_MONOMER, MetaCyc_GHN6_3423_MONOMER, MetaCyc_GHN6_3427_MONOMER, MetaCyc_GHN6_3446_MONOMER, MetaCyc_GHN6_3887_MONOMER, MetaCyc_GHN6_4009_MONOMER, MetaCyc_GHN6_4010_MONOMER, MetaCyc_GHN6_4094_MONOMER, MetaCyc_GHN6_4167_MONOMER, MetaCyc_GHN6_4209_MONOMER, MetaCyc_GHN6_4218_MONOMER, MetaCyc_GHN6_4344_MONOMER, MetaCyc_GHN6_4354_MONOMER, MetaCyc_GHN6_4398_MONOMER, MetaCyc_GHN6_4464_MONOMER, MetaCyc_GHN6_4476_MONOMER, MetaCyc_GHN6_4994_MONOMER, MetaCyc_GHN6_5139_MONOMER, MetaCyc_GHN6_5183_MONOMER, MetaCyc_GHN6_5249_MONOMER, MetaCyc_GHN6_5346_MONOMER, MetaCyc_GHN6_5358_MONOMER, MetaCyc_GHN6_5407_MONOMER, MetaCyc_GHN6_5437_MONOMER, MetaCyc_GHN6_5457_MONOMER, MetaCyc_GHN6_5522_MONOMER, MetaCyc_GHN6_5539_MONOMER, MetaCyc_GHN6_5740_MONOMER, MetaCyc_GHN6_5814_MONOMER, MetaCyc_GHN6_6037_MONOMER, FraEuI1c_1813, FraEuI1c_5358, FraEuI1c_3228